# Metabolic pathways - Sphingobium sp. MI1205 (part 6 of 8)
KEGG pathway spmi01100
Organism: Sphingobium sp. MI1205 (Prokaryotes > Bacteria > Alphaproteobacteria > Sphingobium)
Genes are placed on KEGG's reference pathway by orthology. The organism may not use every step.

Further reactions:
Phoenicoxanthin <=> Astaxanthin. Phoenicoxanthin + 2 Reduced ferredoxin + H+ + Oxygen <=> Astaxanthin + 2 Oxidized ferredoxin + H2O (R07572, EC 1.14.15.24). Catalysed by beta-carotene 3-hydroxylase: K663_01820.
Prephenate <=> 3-(4-Hydroxyphenyl)pyruvate. Prephenate + NAD+ <=> 3-(4-Hydroxyphenyl)pyruvate + CO2 + NADH + H+ (R01728, EC 1.3.1.12). Catalysed by cyclohexadieny/prephenate dehydrogenase: K663_00485.
Succinate semialdehyde <=> Succinate. Succinate semialdehyde + NAD+ + H2O <=> Succinate + NADH + H+ (R00713, EC 1.2.1.16). Catalysed by succinate-semialdehyde dehydrogenase / glutarate-semialdehyde dehydrogenase: K663_05885, K663_19783.
Succinate semialdehyde <=> Succinate. Succinate semialdehyde + NADP+ + H2O <=> Succinate + NADPH + H+ (R00714, EC 1.2.1.16, 1.2.1.79). Catalysed by succinate-semialdehyde dehydrogenase / glutarate-semialdehyde dehydrogenase: K663_05885, K663_19783.
L-Arogenate <=> L-Tyrosine. L-Arogenate + NAD+ <=> L-Tyrosine + CO2 + NADH + H+ (R00732, EC 1.3.1.43). Catalysed by cyclohexadieny/prephenate dehydrogenase: K663_00485.
alpha-D-Glucose 6-phosphate <=> D-Glucose 1-phosphate. D-Glucose 1-phosphate <=> alpha-D-Glucose 6-phosphate (R00959, EC 5.4.2.2). Catalysed by phosphoglucomutase: K663_08090.
Benzyl alcohol <=> Benzaldehyde. Benzyl alcohol + NAD+ <=> Benzaldehyde + NADH + H+ (R01763, EC 1.1.1.90). Catalysed by aryl-alcohol dehydrogenase: K663_19833.
L-Arogenate <=> L-Phenylalanine. L-Arogenate <=> L-Phenylalanine + H2O + CO2 (R00691, EC 4.2.1.51). Catalysed by prephenate dehydratase: K663_13660.
UDP-glucuronate <=> UDP-D-xylose. UDP-glucuronate <=> UDP-D-xylose + CO2 (R01384, EC 4.1.1.35). Catalysed by UDP-glucuronate decarboxylase: K663_04925.
D-Arginine <=> 5-Guanidino-2-oxopentanoate. D-Arginine + Acceptor + H2O <=> 5-Guanidino-2-oxopentanoate + Ammonia + Reduced acceptor (R11018, EC 1.4.99.6). Catalysed by D-arginine dehydrogenase: K663_12205.
GDP-4-dehydro-6-deoxy-D-mannose <=> GDP-L-fucose. GDP-L-fucose + NADP+ <=> GDP-4-dehydro-6-deoxy-D-mannose + NADPH + H+ (R05692, EC 1.1.1.271). Catalysed by GDP-L-fucose synthase: K663_12815.
Hexadecanoic acid <=> Palmitoyl-CoA. ATP + Hexadecanoic acid + CoA <=> AMP + Palmitoyl-CoA + Diphosphate (R01280, EC 6.2.1.3). Catalysed by long-chain-fatty-acid---CoA ligase: K663_11215, K663_15810, K663_17431.
Ubiquinone + NADH + H+ => Ubiquinol + NAD+. Ubiquinone + NADH + H+ + 4 H+ <=> Ubiquinol + NAD+ + 4 H+ (R11945, EC 7.1.1.2). Catalysed by NADH-quinone oxidoreductase subunit A: K663_10930; NADH-quinone oxidoreductase subunit B: K663_10925; NADH-quinone oxidoreductase subunit C: K663_10920; NADH-quinone oxidoreductase subunit D: K663_10915; NADH-quinone oxidoreductase subunit E: K663_10910; NADH-quinone oxidoreductase subunit F: K663_10905; NADH-quinone oxidoreductase subunit G: K663_10900; NADH-quinone oxidoreductase subunit H: K663_10895; NADH-quinone oxidoreductase subunit I: K663_10890; NADH-quinone oxidoreductase subunit J: K663_10885; NADH-quinone oxidoreductase subunit K: K663_10880; NADH-quinone oxidoreductase subunit L: K663_10875; NADH-quinone oxidoreductase subunit M: K663_10870; NADH-quinone oxidoreductase subunit N: K663_10865.
D-Ribose 5-phosphate <=> 5-Phospho-alpha-D-ribose 1-diphosphate. ATP + D-Ribose 5-phosphate <=> AMP + 5-Phospho-alpha-D-ribose 1-diphosphate (R01049, EC 2.7.6.1). Catalysed by ribose-phosphate pyrophosphokinase: K663_00565, K663_05070, K663_08715, K663_19483.
Thiosulfate <=> Sulfate. Thiosulfate + 5 H2O + 8 Ferricytochrome c <=> 2 Sulfate + 8 Ferrocytochrome c + 10 H+ (R10151). Catalysed by sulfur-oxidizing protein SoxY: K663_19588.
2-Oxoadipate <=> Glutaryl-CoA. 2-Oxoadipate + CoA + NAD+ <=> Glutaryl-CoA + CO2 + NADH + H+ (R01933, EC 1.2.1.-). Catalysed by dihydrolipoyl dehydrogenase: K663_05350, K663_09825; 2-oxoglutarate dehydrogenase E2 component (dihydrolipoamide succinyltransferase): K663_05345.
Malonyl-[acyl-carrier protein] + Hexadecanoyl-[acp] <=> 3-Oxostearoyl-[acp]. Hexadecanoyl-[acp] + Malonyl-[acyl-carrier protein] <=> 3-Oxostearoyl-[acp] + Acyl-carrier protein + CO2 (R07762, EC 2.3.1.179). Catalysed by 3-oxoacyl-[acyl-carrier-protein] synthase II: K663_09990.
3-Oxostearoyl-[acp] <=> (3R)-3-Hydroxyoctadecanoyl-[acyl-carrier protein]. 3-Oxostearoyl-[acp] + NADPH + H+ <=> (3R)-3-Hydroxyoctadecanoyl-[acyl-carrier protein] + NADP+ (R07763, EC 1.1.1.100). Catalysed by 3-oxoacyl-[acyl-carrier protein] reductase: K663_10005, K663_16020, K663_17316, K663_18126, K663_20438.
(3R)-3-Hydroxyoctadecanoyl-[acyl-carrier protein] <=> (2E)-Octadecenoyl-[acp]. (3R)-3-Hydroxyoctadecanoyl-[acyl-carrier protein] <=> (2E)-Octadecenoyl-[acp] + H2O (R07764, EC 2.3.1.-, 4.2.1.-). Catalysed by 3-hydroxyacyl-[acyl-carrier-protein] dehydratase: K663_05460.
(2E)-Octadecenoyl-[acp] <=> Octadecanoyl-[acyl-carrier protein]. (2E)-Octadecenoyl-[acp] + NADH + H+ <=> Octadecanoyl-[acyl-carrier protein] + NAD+ (R07765, EC 1.3.1.9). Catalysed by enoyl-[acyl-carrier protein] reductase I: K663_01335; enoyl-[acyl-carrier protein] reductase II: K663_04130.
Retinol <=> Retinal. Retinol + NAD+ <=> Retinal + NADH + H+ (R02124, EC 1.1.1.1). Catalysed by S-(hydroxymethyl)glutathione dehydrogenase / alcohol dehydrogenase: K663_00335; alcohol dehydrogenase, propanol-preferring: K663_04995, K663_08735, K663_19388.
Links beta-Carotene and Zeaxanthin. beta-Carotene + 4 Reduced ferredoxin + 2 H+ + 2 Oxygen <=> Zeaxanthin + 4 Oxidized ferredoxin + 2 H2O (R09747, EC 1.14.15.24). Catalysed by beta-carotene 3-hydroxylase: K663_01820.
CoA <=> Acyl-carrier protein. CoA + Apo-[acyl-carrier protein] <=> Adenosine 3',5'-bisphosphate + Acyl-carrier protein (R01625, EC 2.7.8.7). Catalysed by holo-[acyl-carrier protein] synthase: acpS (K663_01740).
Pantetheine 4'-phosphate <=> Dephospho-CoA. Dephospho-CoA + H2O <=> Pantetheine 4'-phosphate + AMP (R03036, EC 3.6.1.9). Catalysed by nucleoside triphosphate diphosphatase: K663_07550.
Acetoacetyl-CoA <=> Acetoacetate. Succinyl-CoA + Acetoacetate <=> Succinate + Acetoacetyl-CoA (R00410, EC 2.8.3.5). Catalysed by 3-oxoacid CoA-transferase subunit A: K663_14100, K663_19708, K663_20423; 3-oxoacid CoA-transferase subunit B: K663_14095, K663_19703, K663_20428.
Acetoacetyl-CoA <=> Acetoacetate. ATP + Acetoacetate + CoA <=> AMP + Diphosphate + Acetoacetyl-CoA (R01357, EC 6.2.1.16). Catalysed by acetoacetyl-CoA synthetase: K663_16015.
Acetoacetyl-CoA <=> (S)-3-Hydroxybutanoyl-CoA. (S)-3-Hydroxybutanoyl-CoA + NADP+ <=> Acetoacetyl-CoA + NADPH + H+ (R01976, EC 1.1.1.157). Catalysed by 3-hydroxybutyryl-CoA dehydrogenase: K663_15645.
(S)-3-Hydroxybutanoyl-CoA <=> (R)-3-Hydroxybutanoyl-CoA (R03276, EC 5.1.2.3). Catalysed by 3-hydroxyacyl-CoA dehydrogenase / enoyl-CoA hydratase / 3-hydroxybutyryl-CoA epimerase: K663_09905, K663_16070.
(R)-3-Hydroxybutanoyl-CoA <=> Poly-beta-hydroxybutyrate. n (R)-3-Hydroxybutanoyl-CoA <=> Poly-beta-hydroxybutyrate + n CoA (R04254, EC 2.3.1.304). Catalysed by poly[(R)-3-hydroxyalkanoate] polymerase subunit PhaC: K663_02780, K663_07730, K663_08365.
Poly-beta-hydroxybutyrate <=> (R)-3-((R)-3-Hydroxybutanoyloxy)butanoate. Poly-beta-hydroxybutyrate + H2O <=> Poly[(R)-3-hydroxybutanoate]x + (R)-3-((R)-3-Hydroxybutanoyloxy)butanoate (R05118, EC 3.1.1.75). Catalysed by poly(3-hydroxybutyrate) depolymerase: K663_06020.
Episterol <=> 5,7,24(28)-Ergostatrienol. Episterol + 2 Ferrocytochrome b5 + Oxygen + 2 H+ <=> 5,7,24(28)-Ergostatrienol + 2 Ferricytochrome b5 + 2 H2O (R07505). Catalysed by Delta7-sterol 5-desaturase: K663_13655.
Propanoyl-CoA <=> Propanoyl phosphate. Propanoyl-CoA + Orthophosphate <=> Propanoyl phosphate + CoA (R00921, EC 2.3.1.8). Catalysed by phosphate acetyltransferase: K663_08370.
Propanoyl-CoA <=> 2-Methylacetoacetyl-CoA. Propanoyl-CoA + Acetyl-CoA <=> CoA + 2-Methylacetoacetyl-CoA (R00927, EC 2.3.1.16). Catalysed by acetyl-CoA acyltransferase: K663_17266.
Propanoyl-CoA <=> Enzyme N6-(S-propyldihydrolipoyl)lysine. Propanoyl-CoA + Enzyme N6-(dihydrolipoyl)lysine <=> CoA + Enzyme N6-(S-propyldihydrolipoyl)lysine (R10998, EC 2.3.1.168). Catalysed by 2-oxoisovalerate dehydrogenase E2 component (dihydrolipoyl transacylase): K663_11020.
2-Chloro-3-oxoadipate <=> 2,5-Dichloro-4-oxohex-2-enedioate. 2,5-Dichloro-4-oxohex-2-enedioate + 2 NADH + 2 H+ <=> 2-Chloro-3-oxoadipate + Hydrochloric acid + 2 NAD+ (R06848, EC 1.3.1.32). Catalysed by maleylacetate reductase: K663_19898, K663_21328, K663_22003.
2,5-Dichloro-4-oxohex-2-enedioate <=> 2,5-Dichloro-carboxymethylenebut-2-en-4-olide. 2,5-Dichloro-carboxymethylenebut-2-en-4-olide + H2O <=> 2,5-Dichloro-4-oxohex-2-enedioate (R06835, EC 3.1.1.45). Catalysed by carboxymethylenebutenolidase: K663_00160, K663_02545, K663_22013.
2,3,5-Trichloro-cis,cis-muconate <=> 3,4,6-Trichlorocatechol. 3,4,6-Trichlorocatechol + Oxygen <=> 2,3,5-Trichloro-cis,cis-muconate (R06833, EC 1.13.11.-). Catalysed by chlorocatechol 1,2-dioxygenase: K663_21323.
L-Glutamate <=> L-Glutamine. L-Glutamine + H2O <=> L-Glutamate + Ammonia (R00256, EC 3.5.1.2, 6.3.5.5). Catalysed by carbamoyl-phosphate synthase large subunit: carB, K663_14440; carbamoyl-phosphate synthase small subunit: K663_06865; phosphoribosylformylglycinamidine synthase subunit PurQ / glutaminase: K663_10345.
L-Glutamate <=> D-Glutamate (R00260, EC 5.1.1.3). Catalysed by glutamate racemase: K663_07830.
2-Oxoglutarate <=> L-Glutamate. 2 L-Glutamate + NADP+ <=> L-Glutamine + 2-Oxoglutarate + NADPH + H+ (R00114, EC 1.4.1.13). Catalysed by glutamate synthase (NADPH) large chain: K663_15410; glutamate synthase (NADPH) small chain: K663_15405.
L-Glutamate <=> (S)-1-Pyrroline-5-carboxylate. (S)-1-Pyrroline-5-carboxylate + NAD+ + 2 H2O <=> L-Glutamate + NADH + H+ (R00707, EC 1.2.1.88). Catalysed by RHH-type transcriptional regulator, proline utilization regulon repressor / proline dehydrogenase / delta 1-pyrroline-5-carboxylate dehydrogenase: K663_15380.
2-Oxoglutarate <=> L-Glutamate. L-Glutamate + NAD+ + H2O <=> 2-Oxoglutarate + Ammonia + NADH + H+ (R00243, EC 1.4.1.2). Catalysed by glutamate dehydrogenase: K663_03875.
Glyoxylate <=> Glycolate. Glycolate + NADP+ <=> Glyoxylate + NADPH + H+ (R00465, EC 1.1.1.79). Catalysed by glyoxylate/hydroxypyruvate reductase: K663_05945.
(4R)-4-Hydroxy-2-oxoglutarate <=> L-erythro-4-Hydroxyglutamate. L-erythro-4-Hydroxyglutamate + 2-Oxoglutarate <=> (4R)-4-Hydroxy-2-oxoglutarate + L-Glutamate (R05052, EC 2.6.1.1). Catalysed by aspartate aminotransferase: K663_14375.
L-erythro-4-Hydroxyglutamate <=> L-1-Pyrroline-3-hydroxy-5-carboxylate. L-1-Pyrroline-3-hydroxy-5-carboxylate + NAD+ + 2 H2O <=> L-erythro-4-Hydroxyglutamate + NADH + H+ (R04444, EC 1.2.1.88). Catalysed by RHH-type transcriptional regulator, proline utilization regulon repressor / proline dehydrogenase / delta 1-pyrroline-5-carboxylate dehydrogenase: K663_15380.
L-erythro-4-Hydroxyglutamate <=> L-1-Pyrroline-3-hydroxy-5-carboxylate. L-1-Pyrroline-3-hydroxy-5-carboxylate + NADP+ + 2 H2O <=> L-erythro-4-Hydroxyglutamate + NADPH + H+ (R04445, EC 1.2.1.88). Catalysed by RHH-type transcriptional regulator, proline utilization regulon repressor / proline dehydrogenase / delta 1-pyrroline-5-carboxylate dehydrogenase: K663_15380.
L-erythro-4-Hydroxyglutamate <=> L-4-Hydroxyglutamate semialdehyde. L-erythro-4-Hydroxyglutamate + NADH + H+ <=> L-4-Hydroxyglutamate semialdehyde + NAD+ + H2O (R05051, EC 1.2.1.88). Catalysed by RHH-type transcriptional regulator, proline utilization regulon repressor / proline dehydrogenase / delta 1-pyrroline-5-carboxylate dehydrogenase: K663_15380.
(4R)-4-Hydroxy-2-oxoglutarate <=> L-erythro-4-Hydroxyglutamate. D-Aspartate + (4R)-4-Hydroxy-2-oxoglutarate <=> Oxaloacetate + L-erythro-4-Hydroxyglutamate (R05053, EC 2.6.1.21). Catalysed by D-alanine transaminase: K663_01695.
Glycine <=> L-Threonine. L-Threonine <=> Glycine + Acetaldehyde (R00751, EC 4.1.2.48). Catalysed by threonine aldolase: K663_15535.
L-Aspartate <=> D-Aspartate (R00491, EC 5.1.1.13). Catalysed by aspartate racemase: K663_12250.
Acetate <=> Acetyl adenylate. ATP + Acetate <=> Diphosphate + Acetyl adenylate (R00316, EC 6.2.1.1). Catalysed by acetyl-CoA synthetase: K663_15520.
Acetyl adenylate <=> Acetyl-CoA. Acetyl adenylate + CoA <=> AMP + Acetyl-CoA (R00236, EC 6.2.1.1). Catalysed by acetyl-CoA synthetase: K663_15520.
Acetaldehyde <=> Acetate. Acetaldehyde + NAD+ + H2O <=> Acetate + NADH + H+ (R00710, EC 1.2.1.3). Catalysed by aldehyde dehydrogenase (NAD+): K663_05895.
Acetaldehyde <=> Acetate. Acetaldehyde + NADP+ + H2O <=> Acetate + NADPH + H+ (R00711, EC 1.2.1.-). Catalysed by aldehyde dehydrogenase: K663_19383.
alpha-D-Ribose 1,2-cyclic phosphate 5-phosphate <=> D-Ribose 1,5-bisphosphate. alpha-D-Ribose 1,2-cyclic phosphate 5-phosphate + H2O <=> D-Ribose 1,5-bisphosphate (R10205, EC 3.1.4.55). Catalysed by phosphoribosyl 1,2-cyclic phosphate phosphodiesterase: K663_07565.
Acetyl phosphate <=> Acetate. Acetyl phosphate + H2O <=> Acetate + Orthophosphate (R00317, EC 3.6.1.7). Catalysed by acylphosphatase: K663_07480.
Pyruvate <=> Acetyl-CoA. Pyruvate + CoA + NAD+ <=> Acetyl-CoA + CO2 + NADH + H+ (R00209, EC 1.2.1.104). Catalysed by pyruvate dehydrogenase E1 component subunit alpha: K663_06925; pyruvate dehydrogenase E1 component subunit beta: K663_06930; pyruvate dehydrogenase E1 component: K663_16080; dihydrolipoyl dehydrogenase: K663_05350, K663_09825; pyruvate dehydrogenase E2 component (dihydrolipoyllysine-residue acetyltransferase): K663_09835, K663_16085.
Pyruvate <=> (R)-Lactate. (R)-Lactate + NAD+ <=> Pyruvate + NADH + H+ (R00704, EC 1.1.1.28). Catalysed by D-lactate dehydrogenase (quinone): K663_17091.
Pyruvate <=> L-Cysteine. L-Cysteine + H2O <=> Hydrogen sulfide + Pyruvate + Ammonia (R00782, EC 4.4.1.13). Catalysed by cysteine-S-conjugate beta-lyase: K663_01825.
L-Cystine <=> Thiocysteine. L-Cystine + H2O <=> Pyruvate + Ammonia + Thiocysteine (R02408, EC 4.4.1.13). Catalysed by cysteine-S-conjugate beta-lyase: K663_01825.
L-Cysteate <=> 3-Sulfopyruvate. L-Cysteate + 2-Oxoglutarate <=> 3-Sulfopyruvate + L-Glutamate (R02433, EC 2.6.1.1). Catalysed by aspartate aminotransferase: K663_14375.
Pyruvate <=> D-Alanine. D-Alanine + 2-Oxoglutarate <=> Pyruvate + D-Glutamate (R01148, EC 2.6.1.21). Catalysed by D-alanine transaminase: K663_01695.
D-Alanine <=> D-Alanyl-D-alanine. ATP + 2 D-Alanine <=> ADP + Orthophosphate + D-Alanyl-D-alanine (R01150, EC 6.3.2.4). Catalysed by D-alanine-D-alanine ligase: ddl (K663_12050).
Pyruvate <=> D-Alanine. D-Amino acid + Pyruvate <=> 2-Oxo acid + D-Alanine (R01344, EC 2.6.1.21). Catalysed by D-alanine transaminase: K663_01695.
Pyruvate <=> Mercaptopyruvate. Mercaptopyruvate + Thioredoxin <=> Hydrogen sulfide + Pyruvate + Thioredoxin disulfide (R03105, EC 2.8.1.2). Catalysed by thiosulfate/3-mercaptopyruvate sulfurtransferase: K663_01830.
3-Sulfinylpyruvate <=> 3-Sulfino-L-alanine. 3-Sulfino-L-alanine + 2-Oxoglutarate <=> 3-Sulfinylpyruvate + L-Glutamate (R02619, EC 2.6.1.1). Catalysed by aspartate aminotransferase: K663_14375.
L-Cysteine + [Enzyme]-cysteine <=> [Enzyme]-S-sulfanylcysteine. [Enzyme]-cysteine + L-Cysteine <=> [Enzyme]-S-sulfanylcysteine + L-Alanine (R07460, EC 2.8.1.7). Catalysed by cysteine desulfurase: K663_07195, K663_07200.
Pyruvate <=> (R)-Lactate. (R)-Lactate + Quinone <=> Pyruvate + Hydroquinone (R11591, EC 1.1.5.12). Catalysed by D-lactate dehydrogenase (quinone): K663_17091.
Mercaptopyruvate <=> L-Cysteine. L-Cysteine + 2-Oxoglutarate <=> Mercaptopyruvate + Glutamate (R00896, EC 2.6.1.1). Catalysed by aspartate aminotransferase: K663_14375.
Phosphoenolpyruvate <=> Pyruvate. Nucleoside triphosphate + Pyruvate <=> NDP + Phosphoenolpyruvate (R02320, EC 2.7.1.40). Catalysed by pyruvate kinase: K663_13320.
Phosphoenolpyruvate <=> Enolpyruvoyl-2-diphospho-5'-guanosine. Phosphoenolpyruvate + GTP <=> Enolpyruvoyl-2-diphospho-5'-guanosine + Diphosphate (R12646, EC 2.7.7.105). Catalysed by 2-phospho-L-lactate/phosphoenolpyruvate guanylyltransferase: K663_16410.
Enolpyruvoyl-2-diphospho-5'-guanosine <=> Dehydro coenzyme F420-0. Enolpyruvoyl-2-diphospho-5'-guanosine + 7,8-Didemethyl-8-hydroxy-5-deazariboflavin <=> GMP + Dehydro coenzyme F420-0 (R12648, EC 2.7.8.28). Catalysed by LPPG:FO 2-phospho-L-lactate transferase: K663_16405.
Oxaloacetate <=> L-Aspartate. L-Aspartate + H2O + Oxygen <=> Oxaloacetate + Ammonia + Hydrogen peroxide (R00357, EC 1.4.3.16). Catalysed by L-aspartate oxidase: K663_13760.
Glyoxylate <=> Glycolate. Glycolate + NAD+ <=> Glyoxylate + NADH + H+ (R00717, EC 1.1.1.26). Catalysed by glyoxylate reductase: K663_05815.
2-Oxoglutarate <=> Succinyl-CoA. 2-Oxoglutarate + CoA + NAD+ <=> Succinyl-CoA + CO2 + NADH + H+ (R08549, EC 1.2.1.105). Catalysed by 2-oxoglutarate dehydrogenase E1 component: sucA; dihydrolipoyl dehydrogenase: K663_05350, K663_09825; 2-oxoglutarate dehydrogenase E2 component (dihydrolipoamide succinyltransferase): K663_05345.
D-Glutamate <=> D-Glutamine. D-Glutamine + H2O <=> D-Glutamate + Ammonia (R01579, EC 3.5.1.2). Catalysed by phosphoribosylformylglycinamidine synthase subunit PurQ / glutaminase: K663_10345.
2-Methylpropanoyl-CoA <=> 2-Methylprop-2-enoyl-CoA. 2-Methylpropanoyl-CoA + Acceptor <=> 2-Methylprop-2-enoyl-CoA + Reduced acceptor (R02661, EC 1.3.8.7). Catalysed by acyl-CoA dehydrogenase: K663_17271, K663_17676, K663_18166, K663_22193.
2-Methylprop-2-enoyl-CoA <=> (S)-3-Hydroxyisobutyryl-CoA. 2-Methylprop-2-enoyl-CoA + H2O <=> (S)-3-Hydroxyisobutyryl-CoA (R04224, EC 4.2.1.17). Catalysed by enoyl-CoA hydratase: K663_09875, K663_17056, K663_20143; 3-hydroxyacyl-CoA dehydrogenase / enoyl-CoA hydratase / 3-hydroxybutyryl-CoA epimerase: K663_09905, K663_16070.
(S)-3-Hydroxyisobutyrate <=> (S)-Methylmalonate semialdehyde. (S)-3-Hydroxyisobutyrate + NAD+ <=> (S)-Methylmalonate semialdehyde + NADH + H+ (R05066, EC 1.1.1.31). Catalysed by 3-hydroxyisobutyrate dehydrogenase: K663_06535, K663_16876, K663_17061, K663_20138.
(S)-Methylmalonate semialdehyde <=> Propanoyl-CoA. (S)-Methylmalonate semialdehyde + CoA + NAD+ <=> Propanoyl-CoA + CO2 + NADH + H+ (R00935, EC 1.2.1.27). Catalysed by malonate-semialdehyde dehydrogenase (acetylating) / methylmalonate-semialdehyde dehydrogenase: K663_17041, K663_18871, K663_20158.
(S)-Methylmalonate semialdehyde <=> Methylmalonate. (S)-Methylmalonate semialdehyde + NAD+ + H2O <=> Methylmalonate + NADH + H+ (R03869, EC 1.2.1.3). Catalysed by aldehyde dehydrogenase (NAD+): K663_05895.
2-Methylpropanoyl-CoA <=> [Dihydrolipoyllysine-residue (2-methylpropanoyl)transferase] S-(2-methylpropanoyl)dihydrolipoyllysine. 2-Methylpropanoyl-CoA + Enzyme N6-(dihydrolipoyl)lysine <=> CoA + [Dihydrolipoyllysine-residue (2-methylpropanoyl)transferase] S-(2-methylpropanoyl)dihydrolipoyllysine (R02662, EC 2.3.1.168). Catalysed by 2-oxoisovalerate dehydrogenase E2 component (dihydrolipoyl transacylase): K663_11020.
(9Z,12Z,15Z)-Octadecatrienoic acid <=> Phosphatidylcholine. Phosphatidylcholine + H2O <=> 1-Acyl-sn-glycero-3-phosphocholine + (9Z,12Z,15Z)-Octadecatrienoic acid (R07859, EC 3.1.1.4). Catalysed by phospholipase A1/A2: K663_08380.
(9Z,12Z,15Z)-Octadecatrienoic acid <=> Phosphatidylcholine. Phosphatidylcholine + H2O <=> 2-Acyl-sn-glycero-3-phosphocholine + (9Z,12Z,15Z)-Octadecatrienoic acid (R07860, EC 3.1.1.32). Catalysed by phospholipase A1/A2: K663_08380.
Phenylpyruvate <=> 2-Hydroxyphenylacetate. Phenylpyruvate + Oxygen <=> 2-Hydroxyphenylacetate + CO2 (R01372, EC 1.13.11.27). Catalysed by 4-hydroxyphenylpyruvate dioxygenase: K663_18541.
D-Phenylalanine <=> Phenylpyruvate. D-Phenylalanine + 2-Oxoglutarate <=> Phenylpyruvate + D-Glutamate (R01582, EC 2.6.1.21). Catalysed by D-alanine transaminase: K663_01695.
L-Phenylalanine <=> 2-Phenylacetamide. L-Phenylalanine + Oxygen <=> 2-Phenylacetamide + CO2 (R00698, EC 1.11.1.21). Catalysed by catalase-peroxidase: K663_14580, K663_19533.
L-Phenylalanine <=> L-Tyrosine. Tetrahydrobiopterin + L-Phenylalanine + Oxygen <=> Dihydrobiopterin + L-Tyrosine + H2O (R01795, EC 1.14.16.1). Catalysed by phenylalanine-4-hydroxylase: phhA (K663_18546).
Mandelonitrile <=> Prunasin. Prunasin + H2O <=> Mandelonitrile + D-Glucose (R02558, EC 3.2.1.21). Catalysed by beta-glucosidase: K663_00995, K663_01000, K663_03115.
Prunasin <=> Amygdalin. Prunasin + D-Glucose <=> Amygdalin + H2O (R02985, EC 3.2.1.21). Catalysed by beta-glucosidase: K663_00995, K663_01000, K663_03115.
Quercetin <=> Isoquercitrin. Isoquercitrin + H2O <=> Quercetin + beta-D-Glucose (R13065, EC 3.2.1.21). Catalysed by beta-glucosidase: K663_00995, K663_01000, K663_03115.
4-Coumaryl alcohol <=> p-Hydroxyphenyl lignin (R04007, EC 1.11.1.21). Catalysed by catalase-peroxidase: K663_14580, K663_19533.
Coniferyl alcohol <=> Guaiacyl lignin (R02596, EC 1.11.1.21). Catalysed by catalase-peroxidase: K663_14580, K663_19533.
Sinapyl alcohol <=> Syringyl lignin (R03919, EC 1.11.1.21). Catalysed by catalase-peroxidase: K663_14580, K663_19533.
Itaconate <=> Itaconyl-CoA. ATP + Itaconate + CoA <=> ADP + Orthophosphate + Itaconyl-CoA (R02404, EC 6.2.1.5). Catalysed by succinyl-CoA synthetase alpha subunit: K663_05335; succinyl-CoA synthetase beta subunit: sucC.
GTP <=> GMP. GTP + H2O <=> GMP + Diphosphate (R00426, EC 3.6.1.9). Catalysed by nucleoside triphosphate diphosphatase: K663_07550.
GTP <=> Guanosine 3'-diphosphate 5'-triphosphate. ATP + GTP <=> AMP + Guanosine 3'-diphosphate 5'-triphosphate (R00429, EC 2.7.6.5). Catalysed by GTP diphosphokinase / guanosine-3',5'-bis(diphosphate) 3'-diphosphatase: K663_13850.
Guanosine 3'-diphosphate 5'-triphosphate <=> Guanosine 3',5'-bis(diphosphate). Guanosine 3'-diphosphate 5'-triphosphate + H2O <=> Guanosine 3',5'-bis(diphosphate) + Orthophosphate (R03409, EC 3.6.1.11, 3.6.1.40). Catalysed by exopolyphosphatase / guanosine-5'-triphosphate,3'-diphosphate pyrophosphatase: K663_13720, K663_15255.
Guanosine 3',5'-bis(diphosphate) <=> GDP. Guanosine 3',5'-bis(diphosphate) + H2O <=> GDP + Diphosphate (R00336, EC 3.1.7.2). Catalysed by GTP diphosphokinase / guanosine-3',5'-bis(diphosphate) 3'-diphosphatase: K663_13850.
GDP <=> GTP. GTP + Pyruvate <=> GDP + Phosphoenolpyruvate (R00430, EC 2.7.1.40). Catalysed by pyruvate kinase: K663_13320.
GTP <=> 3',5'-Cyclic GMP. GTP <=> 3',5'-Cyclic GMP + Diphosphate (R00434, EC 4.6.1.1). Catalysed by adenylate cyclase: K663_16651.
Xanthosine 5'-phosphate <=> Xanthosine. Xanthosine 5'-phosphate + H2O <=> Xanthosine + Orthophosphate (R02719, EC 3.1.3.5). Catalysed by 5'/3'-nucleotidase: surE.
dGTP <=> dGMP. dGTP + H2O <=> dGMP + Diphosphate (R01855, EC 3.6.1.-). Catalysed by XTP/dITP diphosphohydrolase: K663_13390.
dGTP <=> Deoxyguanosine. dGTP + H2O <=> Deoxyguanosine + Triphosphate (R01856, EC 3.1.5.1). Catalysed by dGTPase: K663_02085, K663_12025.
Deoxyguanosine <=> dGMP. dGMP + H2O <=> Deoxyguanosine + Orthophosphate (R01968, EC 3.1.3.5). Catalysed by 5'/3'-nucleotidase: surE.
Dihydrofolate <=> Folate. Dihydrofolate + NAD+ <=> Folate + NADH + H+ (R02235, EC 1.5.1.3). Catalysed by dihydrofolate reductase: K663_06090.
Folate <=> Tetrahydrofolate. Tetrahydrofolate + 2 NAD+ <=> Folate + 2 NADH + 2 H+ (R00937, EC 1.5.1.3). Catalysed by dihydrofolate reductase: K663_06090.
Tetrahydrofolate <=> 10-Formyltetrahydrofolate. 10-Formyltetrahydrofolate + H2O <=> Formate + Tetrahydrofolate (R00944, EC 3.5.1.10). Catalysed by formyltetrahydrofolate deformylase: K663_06705.
Folinic acid <=> 5,10-Methenyltetrahydrofolate. ATP + Folinic acid + H+ <=> ADP + Orthophosphate + 5,10-Methenyltetrahydrofolate (R02301, EC 6.3.3.2). Catalysed by 5-formyltetrahydrofolate cyclo-ligase: K663_11000.
Tetrahydrofolate <=> 10-Formyltetrahydrofolate. L-Methionyl-tRNA + 10-Formyltetrahydrofolate <=> Tetrahydrofolate + N-Formylmethionyl-tRNA (R03940, EC 2.1.2.9). Catalysed by methionyl-tRNA formyltransferase: K663_04555, K663_14430.
Tetrahydrofolate <=> 5,10-Methenyltetrahydrofolate. 5'-Phosphoribosylglycinamide + 5,10-Methenyltetrahydrofolate + H2O <=> 5'-Phosphoribosyl-N-formylglycinamide + Tetrahydrofolate (R04326, EC 2.1.2.2). Catalysed by phosphoribosylglycinamide formyltransferase 1: K663_13745.
Folate <=> Tetrahydrofolate. Tetrahydrofolate + 2 NADP+ <=> Folate + 2 NADPH + 2 H+ (R00940, EC 1.5.1.3). Catalysed by dihydrofolate reductase: K663_06090.
Dihydrofolate <=> Folate. Dihydrofolate + NADP+ <=> Folate + NADPH + H+ (R02236, EC 1.5.1.3). Catalysed by dihydrofolate reductase: K663_06090.
Thiosulfate <=> Sulfite. Thiosulfate + Cyanide ion <=> Sulfite + Thiocyanate (R01931, EC 2.8.1.1). Catalysed by thiosulfate/3-mercaptopyruvate sulfurtransferase: K663_01830.
AMP <=> Adenine. AMP + H2O <=> Adenine + D-Ribose 5-phosphate (R00182, EC 3.2.2.4). Catalysed by AMP nucleosidase: K663_07675.
Adenosine <=> Adenine. Adenosine + Orthophosphate <=> Adenine + alpha-D-Ribose 1-phosphate (R01561, EC 2.4.2.1). Catalysed by purine-nucleoside/S-methyl-5'-thioadenosine phosphorylase / adenosine deaminase: K663_00350.
AMP <=> Adenine. AMP + Diphosphate <=> Adenine + 5-Phospho-alpha-D-ribose 1-diphosphate (R00190, EC 2.4.2.7). Catalysed by adenine phosphoribosyltransferase: K663_12950.
ATP <=> AMP. ATP + H2O <=> AMP + Diphosphate (R00087, EC 3.6.1.9). Catalysed by nucleoside triphosphate diphosphatase: K663_07550.
ATP <=> 3',5'-Cyclic AMP. ATP <=> 3',5'-Cyclic AMP + Diphosphate (R00089, EC 4.6.1.1). Catalysed by adenylate cyclase: K663_16651.
3',5'-Cyclic AMP <=> AMP. 3',5'-Cyclic AMP + H2O <=> AMP (R00191, EC 3.1.4.53). Catalysed by 3',5'-cyclic-AMP phosphodiesterase: K663_16701.
dATP <=> dADP. dATP + Pyruvate <=> dADP + Phosphoenolpyruvate (R01138, EC 2.7.1.40). Catalysed by pyruvate kinase: K663_13320.
dADP <=> dAMP. ATP + dAMP <=> ADP + dADP (R01547, EC 2.7.4.3). Catalysed by adenylate kinase: adk.
dAMP <=> Deoxyadenosine. dAMP + H2O <=> Deoxyadenosine + Orthophosphate (R02088, EC 3.1.3.5). Catalysed by 5'/3'-nucleotidase: surE.
L-Methionine <=> Methanethiol. L-Methionine + H2O <=> Methanethiol + Ammonia + 2-Oxobutanoate (R00654, EC 4.4.1.11). Catalysed by methionine-gamma-lyase: K663_00230.
L-Methionine <=> L-Methionine S-oxide. L-Methionine + Thioredoxin disulfide + H2O <=> L-Methionine S-oxide + Thioredoxin (R02025, EC 1.8.4.14). Catalysed by L-methionine (R)-S-oxide reductase: K663_06555.
Cob(I)yrinate a,c diamide <=> Adenosyl cobyrinate a,c diamide. Cob(I)yrinate a,c diamide + ATP <=> Adenosyl cobyrinate a,c diamide + Triphosphate (R05220, EC 2.5.1.17). Catalysed by cob(I)alamin adenosyltransferase: K663_03045; cob(I)alamin adenosyltransferase: K663_18381.
1-(5'-Phosphoribosyl)-5-amino-4-imidazolecarboxamide <=> 5-Amino-4-imidazolecarboxyamide. 1-(5'-Phosphoribosyl)-5-amino-4-imidazolecarboxamide + Diphosphate <=> 5-Amino-4-imidazolecarboxyamide + 5-Phospho-alpha-D-ribose 1-diphosphate (R04378, EC 2.4.2.7). Catalysed by adenine phosphoribosyltransferase: K663_12950.
Dimethylallyl diphosphate <=> tRNA containing 6-isopentenyladenosine. Dimethylallyl diphosphate + tRNA adenine <=> Diphosphate + tRNA containing 6-isopentenyladenosine (R01122, EC 2.5.1.75). Catalysed by tRNA dimethylallyltransferase: miaA (K663_07000).
3-Methyl-2-oxobutanoic acid <=> [Dihydrolipoyllysine-residue (2-methylpropanoyl)transferase] S-(2-methylpropanoyl)dihydrolipoyllysine. 3-Methyl-2-oxobutanoic acid + Enzyme N6-(lipoyl)lysine <=> [Dihydrolipoyllysine-residue (2-methylpropanoyl)transferase] S-(2-methylpropanoyl)dihydrolipoyllysine + CO2 (R01701, EC 1.2.4.4). Catalysed by 2-oxoisovalerate dehydrogenase E1 component subunit alpha: K663_11035; 2-oxoisovalerate dehydrogenase E1 component subunit beta: K663_11025.
2-Oxobutanoate <=> 2-(alpha-Hydroxypropyl)thiamine diphosphate. 2-Oxobutanoate + Thiamin diphosphate <=> 2-(alpha-Hydroxypropyl)thiamine diphosphate + CO2 (R10996, EC 1.2.4.4). Catalysed by 2-oxoisovalerate dehydrogenase E1 component subunit alpha: K663_11035; 2-oxoisovalerate dehydrogenase E1 component subunit beta: K663_11025.
2-(alpha-Hydroxypropyl)thiamine diphosphate <=> Enzyme N6-(S-propyldihydrolipoyl)lysine. 2-(alpha-Hydroxypropyl)thiamine diphosphate + Enzyme N6-(lipoyl)lysine <=> Enzyme N6-(S-propyldihydrolipoyl)lysine + Thiamin diphosphate (R10997, EC 1.2.4.4). Catalysed by 2-oxoisovalerate dehydrogenase E1 component subunit alpha: K663_11035; 2-oxoisovalerate dehydrogenase E1 component subunit beta: K663_11025.
(S)-3-Methyl-2-oxopentanoic acid <=> [Dihydrolipoyllysine-residue (2-methylpropanoyl)transferase] S-(2-methylbutanoyl)dihydrolipoyllysine. (S)-3-Methyl-2-oxopentanoic acid + Enzyme N6-(lipoyl)lysine <=> [Dihydrolipoyllysine-residue (2-methylpropanoyl)transferase] S-(2-methylbutanoyl)dihydrolipoyllysine + CO2 (R04225, EC 1.2.4.4). Catalysed by 2-oxoisovalerate dehydrogenase E1 component subunit alpha: K663_11035; 2-oxoisovalerate dehydrogenase E1 component subunit beta: K663_11025.
(S)-2-Methylbutanoyl-CoA <=> [Dihydrolipoyllysine-residue (2-methylpropanoyl)transferase] S-(2-methylbutanoyl)dihydrolipoyllysine. (S)-2-Methylbutanoyl-CoA + Enzyme N6-(dihydrolipoyl)lysine <=> CoA + [Dihydrolipoyllysine-residue (2-methylpropanoyl)transferase] S-(2-methylbutanoyl)dihydrolipoyllysine (R03174, EC 2.3.1.168). Catalysed by 2-oxoisovalerate dehydrogenase E2 component (dihydrolipoyl transacylase): K663_11020.
